AGORA2 Lactobacillus plantarum UCMA 3037: Inositol phosphate metabolism
Organism: Lactobacillus plantarum UCMA 3037
4 reactions and 2 genes.
Reactions are grouped by the subsystem they have in other AGORA2 strains.

- Water + 1D-myo-inositol 1-phosphate(2-) -> myo-inositol + hydrogenphosphate in the cytoplasm. Myo-Inositol 1-Phosphatase (EC 3.1.3.25), encoded by H073_RS09000.
- Water + 1D-myo-inositol 3-phosphate(2-) -> myo-inositol + hydrogenphosphate in the cytoplasm. Myo-Inositol 3-Phosphatase (EC 3.1.3.25), encoded by H073_RS09000.
- Water + 1D-myo-inositol 4-phosphate(2-) -> myo-inositol + hydrogenphosphate in the cytoplasm. Myo-Inositol 4-Phosphatase (EC 3.1.3.25), encoded by H073_RS09000.
- ATP + 1-phosphatidyl-1D-myo-inositol 4-phosphate(3-) <-> ADP + proton + phosphatidylinositol 4,5-bisphosphate in the cytoplasm. ATP:1-phosphatidyl-1D-myo-inositol-4-phosphate 5-phosphotransferase, encoded by WP_003645967.1.